AGORA 1.03 Bifidobacterium thermacidophilum subsp. thermacidophilum DSM 15837: Glycerophospholipid metabolism
Organism: Bifidobacterium thermacidophilum subsp. thermacidophilum DSM 15837
121 reactions and 13 genes.

1. 1,3-propanediol dehydrogenase, reversible
   3-Hydroxypropanal + H+ + NADH <=> Propane-1,3-diol + NAD+  (cytosol)
   Genes: g.239981.CDS.1376 or g.239981.CDS.1376

2. palmitoyl-1-acylglycerol-3-phosphate O-acyltransferase
   1-hexadecanoyl-sn-glycerol 3-phosphate + Palmitoyl-CoA (n-C16:0CoA) => CoA + 1,2-dihexadecanoyl-sn-glycerol 3-phosphate  (cytosol)
   Genes: g.239981.CDS.794 or g.239981.CDS.1081

3. CDP-diacylglycerol synthetase (n-C16:0), EC 2.7.7.41
   CTP + H+ + 1,2-dihexadecanoyl-sn-glycerol 3-phosphate => CDP-1,2-dihexadecanoylglycerol + Diphosphate  (cytosol)
   Genes: g.239981.CDS.1669

4. Phosphatidylglycerol synthase (n-C16:0), EC 2.7.8.5
   CDP-1,2-dihexadecanoylglycerol + Glycerol 3-phosphate => CMP + H+ + Phosphatidylglycerophosphate (dihexadecanoyl, n-C16:0)  (cytosol)
   Genes: g.239981.CDS.1765 or g.239981.CDS.673 or g.239981.CDS.1650

5. Phosphatidylserine syntase (n-C16:0), EC 2.7.8.8
   CDP-1,2-dihexadecanoylglycerol + L-serine => CMP + H+ + phosphatidylserine (dihexadecanoyl, n-C16:0)  (cytosol)

6. Phosphatidylserine decarboxylase (n-C16:0), EC 4.1.1.65
   H+ + phosphatidylserine (dihexadecanoyl, n-C16:0) => CO2 + phosphatidylethanolamine (dihexadecanoyl, n-C16:0)  (cytosol)

7. anteisopentadecanoyl-1-acylglycerol-3-phosphate O-acyltransferase
   1-anteisopentadecanoyl-sn-glycerol 3-phosphate (12-methyl-tetradecanoyl, anteiso-C15) + fa4coa,Anteiso-C15:0 CoA Anteisopentadecanoyl-CoA => CoA + H+ + 1,2-dianteisopentadecanoyl-sn-glycerol 3-phosphate (12-methyl-tetradecanoyl, anteiso-C15)  (cytosol)
   Genes: g.239981.CDS.794 or g.239981.CDS.1081

8. anteisopentadecanoyl-phosphatidate cytidylyltransferase
   CTP + H+ + 1,2-dianteisopentadecanoyl-sn-glycerol 3-phosphate (12-methyl-tetradecanoyl, anteiso-C15) => CDP-1,2-dianteisopentadecanoylglycerol (12-methyl-tetradecanoyl, anteiso-C15) + Diphosphate  (cytosol)
   Genes: g.239981.CDS.1669

9. anteisopentadecanoyl-CDPdiacylglycerolsn-glycerol-3-phosphate 3-phosphatidyltransferase
   CDP-1,2-dianteisopentadecanoylglycerol (12-methyl-tetradecanoyl, anteiso-C15) + Glycerol 3-phosphate => CMP + H+ + Phosphatidylglycerophosphate (12-methyl-tetradecanoyl, anteiso-C15)  (cytosol)
   Genes: g.239981.CDS.1765 or g.239981.CDS.673 or g.239981.CDS.1650

10. isotetradecanoyl-1-acylglycerol-3-phosphate O-acyltransferase
   1-isotetradecanoyl-sn-glycerol 3-phosphate (12-methyl-tridecanoyl, iso-C14) + fa1coa,Iso-C14:0 CoA Isotetradecanoyl-CoA => CoA + H+ + 1,2-diisotetradecanoyl-sn-glycerol 3-phosphate (12-methyl-tridecanoyl, iso-C14)  (cytosol)
   Genes: g.239981.CDS.794 or g.239981.CDS.1081

11. isotetradecanoyl-phosphatidate cytidylyltransferase
   CTP + H+ + 1,2-diisotetradecanoyl-sn-glycerol 3-phosphate (12-methyl-tridecanoyl, iso-C14) => CDP-1,2-diisotetradecanoylglycerol (12-methyl-tridecanoyl, iso-C14) + Diphosphate  (cytosol)
   Genes: g.239981.CDS.1669

12. isotetradecanoyl-CDPdiacylglycerolsn-glycerol-3-phosphate 3-phosphatidyltransferase
   CDP-1,2-diisotetradecanoylglycerol (12-methyl-tridecanoyl, iso-C14) + Glycerol 3-phosphate => CMP + H+ + Phosphatidylglycerophosphate (12-methyltridecanoyl, iso-C14)  (cytosol)
   Genes: g.239981.CDS.1765 or g.239981.CDS.673 or g.239981.CDS.1650

13. isopentadecanoyl-1-acylglycerol-3-phosphate O-acyltransferase
   1-isopentadecanoyl-sn-glycerol 3-phosphate (13-methyl-tetradecanoyl, iso-C15) + fa3coa,Iso-C15:0 CoA Isopentadecanoyl-CoA => CoA + H+ + 1,2-diisopentadecanoyl-sn-glycerol 3-phosphate (13-methyl-tetradecanoyl, iso-C15)  (cytosol)
   Genes: g.239981.CDS.794 or g.239981.CDS.1081

14. isopentadecanoyl-phosphatidate cytidylyltransferase
   CTP + H+ + 1,2-diisopentadecanoyl-sn-glycerol 3-phosphate (13-methyl-tetradecanoyl, iso-C15) => CDP-1,2-diisopentadecanoylglycerol (13-methyl-tetradecanoyl, iso-C15) + Diphosphate  (cytosol)
   Genes: g.239981.CDS.1669

15. isopentadecanoyl-CDPdiacylglycerolsn-glycerol-3-phosphate 3-phosphatidyltransferase
   CDP-1,2-diisopentadecanoylglycerol (13-methyl-tetradecanoyl, iso-C15) + Glycerol 3-phosphate => CMP + H+ + Phosphatidylglycerophosphate (13-methyltetradecanoyl, iso-C15)  (cytosol)
   Genes: g.239981.CDS.1650 or g.239981.CDS.1765 or g.239981.CDS.673

16. isohexadecanoyl-1-acylglycerol-3-phosphate O-acyltransferase
   1-isohexadecanoyl-sn-glycerol 3-phosphate (14-methyl-pentadecanoyl, iso-C16) + fa6coa,Iso-C16:0 CoA Isohexadecanoyl-CoA => CoA + H+ + 1,2-diisohexadecanoyl-sn-glycerol 3-phosphate (14-methyl-pentadecanoyl, iso-C16)  (cytosol)
   Genes: g.239981.CDS.794 or g.239981.CDS.1081

17. isohexadecanoyl-phosphatidate cytidylyltransferase
   CTP + H+ + 1,2-diisohexadecanoyl-sn-glycerol 3-phosphate (14-methyl-pentadecanoyl, iso-C16) => CDP-1,2-diisohexadecanoylglycerol (14-methyl-pentadecanoyl, iso-C16) + Diphosphate  (cytosol)
   Genes: g.239981.CDS.1669

18. isohexadecanoyl-CDPdiacylglycerolsn-glycerol-3-phosphate 3-phosphatidyltransferase
   CDP-1,2-diisohexadecanoylglycerol (14-methyl-pentadecanoyl, iso-C16) + Glycerol 3-phosphate => CMP + H+ + Phosphatidylglycerophosphate (14-methylpentadecanoyl, iso-C16)  (cytosol)
   Genes: g.239981.CDS.1650 or g.239981.CDS.673 or g.239981.CDS.1765

19. 1-tetradecanoyl-sn-glycerol 3-phosphate O-acyltransferase (n-C12:0), EC 2.3.1.51
   1-acyl-sn-glycerol 3-phosphate(2-) + Dodecanoyl-ACP (n-C12:0ACP) => acyl carrier protein + 1,2-didodecanoyl-sn-glycerol 3-phosphate  (cytosol)
   Genes: g.239981.CDS.1081 or g.239981.CDS.794

20. 2-methylbutanoyl-CoA[acyl-carrier-protein] transferase
   2-methylbutanoyl-CoA(4-) + acyl carrier protein <=> 2-methylbutanoyl-ACP,2-methylbutyryl-ACP + CoA  (cytosol)
   Genes: unknown gene

21. 14-methyl-hexa-decanoyl-ACP[acyl-carrier-protein] transferase
   14-methyl-hexa-decanoyl-ACP + CoA <=> acyl carrier protein + fa12coa,Anteiso-C17:0 CoA Anteisoheptadecanoyl-CoA  (cytosol)
   Genes: unknown gene

22. 15-methyl-hexa-decanoyl-ACP[acyl-carrier-protein] transferase
   15-methyl-hexa-decanoyl-ACP + CoA <=> acyl carrier protein + fa11coa, Iso-C17:0 CoA Isoheptadecanoyl-CoA  (cytosol)
   Genes: unknown gene

23. 3-methylbutanoyl-CoA[acyl-carrier-protein] transferase
   acyl carrier protein + Isovaleryl-CoA <=> 3-methylbutanoyl-ACP,isovaleryl-ACP + CoA  (cytosol)
   Genes: unknown gene

24. tetradecanoyl-ACP[acyl-carrier-protein] transferase
   CoA + Myristoyl-ACP (n-C14:0ACP) <=> acyl carrier protein + Tetradecanoyl-CoA (n-C14:0CoA)  (cytosol)
   Genes: unknown gene

25. myristoyl-1-acylglycerol-3-phosphate O-acyltransferase
   1-tetradecanoyl-sn-glycerol 3-phosphate + Tetradecanoyl-CoA (n-C14:0CoA) => CoA + 1,2-ditetradecanoyl-sn-glycerol 3-phosphate  (cytosol)
   Genes: g.239981.CDS.794 or g.239981.CDS.1081

26. CDP-diacylglycerol synthetase (n-C14:0), EC 2.7.7.41
   CTP + H+ + 1,2-ditetradecanoyl-sn-glycerol 3-phosphate => CDP-1,2-ditetradecanoylglycerol + Diphosphate  (cytosol)
   Genes: g.239981.CDS.1669

27. Phosphatidylglycerol synthase (n-C14:0)
   CDP-1,2-ditetradecanoylglycerol + Glycerol 3-phosphate => CMP + H+ + Phosphatidylglycerophosphate (ditetradecanoyl, n-C14:0)  (cytosol)
   Genes: g.239981.CDS.1650 or g.239981.CDS.673 or g.239981.CDS.1765

28. Phosphatidylserine syntase (n-C14:0)
   CDP-1,2-ditetradecanoylglycerol + L-serine => CMP + H+ + phosphatidylserine (ditetradecanoyl, n-C14:0)  (cytosol)

29. Phosphatidylserine decarboxylase (n-C14:0)
   H+ + phosphatidylserine (ditetradecanoyl, n-C14:0) => CO2 + phosphatidylethanolamine (ditetradecanoyl, n-C14:0)  (cytosol)

30. isoheptadecanoyl-1-acylglycerol-3-phosphate O-acyltransferase
   1-isoheptadecanoyl-sn-glycerol 3-phosphate (15-methyl-hexadecanoyl, iso-C17) + fa11coa, Iso-C17:0 CoA Isoheptadecanoyl-CoA => CoA + 1,2-diisoheptadecanoyl-sn-glycerol 3-phosphate (15-methyl-hexadecanoyl, iso-C17)  (cytosol)
   Genes: g.239981.CDS.794 or g.239981.CDS.1081

31. isoheptadecanoyl-phosphatidate cytidylyltransferase
   CTP + H+ + 1,2-diisoheptadecanoyl-sn-glycerol 3-phosphate (15-methyl-hexadecanoyl, iso-C17) => CDP-1,2-diisoheptadecanoylglycerol (15-methyl-hexadecanoyl, iso-C17) + Diphosphate  (cytosol)
   Genes: g.239981.CDS.1669

32. isoheptadecanoyl-CDPdiacylglycerolsn-glycerol-3-phosphate 3-phosphatidyltransferase
   CDP-1,2-diisoheptadecanoylglycerol (15-methyl-hexadecanoyl, iso-C17) + Glycerol 3-phosphate => CMP + H+ + Phosphatidylglycerophosphate (15-methyl-hexadecanoyl, iso-C17)  (cytosol)
   Genes: g.239981.CDS.1650 or g.239981.CDS.673 or g.239981.CDS.1765

33. isoheptadecanoyl-Phosphatidylglycerophosphate phosphohydrolase
   H2O + Phosphatidylglycerophosphate (15-methyl-hexadecanoyl, iso-C17) => Phosphatidylglycerol (15-methyl-hexadecanoyl, iso-C17) + phosphate  (cytosol)
   Genes: unknown gene

34. isoheptadecanoyl-cardiolipin synthase
   2 Phosphatidylglycerol (15-methyl-hexadecanoyl, iso-C17) <=> cardiolipin (15-methyl-hexadecanoyl, iso-C17) + Glycerol  (cytosol)
   Genes: unknown gene

35. stearoyl-cardiolipin synthase
   2 Phosphatidylglycerol (dioctadecanoyl, n-C18:0) <=> cardiolipin (tetraoctadecanoyl, n-C18:0) + Glycerol  (cytosol)
   Genes: unknown gene

36. anteisoheptadecanoyl-cardiolipin synthase
   2 Phosphatidylglycerol (14-methyl-hexadecanoyl, anteiso-C17) <=> cardiolipin (14-methyl-hexadecanoyl, anteiso-C17) + Glycerol  (cytosol)
   Genes: unknown gene

37. isoheptadecanoyl-CDPdiacylglycerol-serine O-phosphatidyltransferase
   CDP-1,2-diisoheptadecanoylglycerol (15-methyl-hexadecanoyl, iso-C17) + L-serine => CMP + H+ + Phosphatidylserine (15-methyl-hexadecanoyl, iso-C17)  (cytosol)
   Genes: unknown gene

38. isoheptadecanoyl-phosphatidylserine decarboxylase
   H+ + Phosphatidylserine (15-methyl-hexadecanoyl, iso-C17) => CO2 + Phosphatidylethanolamine (15-methyl-hexadecanoyl, iso-C17)  (cytosol)
   Genes: unknown gene

39. isoheptadecanoyl-glycerol-3-phosphate O-acyltransferase
   Glycerol 3-phosphate + fa11coa, Iso-C17:0 CoA Isoheptadecanoyl-CoA => 1-isoheptadecanoyl-sn-glycerol 3-phosphate (15-methyl-hexadecanoyl, iso-C17) + CoA  (cytosol)
   Genes: unknown gene

40. anteisoheptadecanoyl-1-acylglycerol-3-phosphate O-acyltransferase
   1-anteisoheptadecanoyl-sn-glycerol 3-phosphate (14-methyl-hexadecanoyl, anteiso-C17) + fa12coa,Anteiso-C17:0 CoA Anteisoheptadecanoyl-CoA => CoA + 1,2-dianteisoheptadecanoyl-sn-glycerol 3-phosphate (14-methyl-hexadecanoyl, anteiso-C17)  (cytosol)
   Genes: g.239981.CDS.1081 or g.239981.CDS.794

41. anteisoheptadecanoyl-phosphatidate cytidylyltransferase
   CTP + H+ + 1,2-dianteisoheptadecanoyl-sn-glycerol 3-phosphate (14-methyl-hexadecanoyl, anteiso-C17) => CDP-1,2-dianteisoheptadecanoylglycerol (14-methyl-hexadecanoyl, anteiso-C17) + Diphosphate  (cytosol)
   Genes: g.239981.CDS.1669

42. anteisoheptadecanoyl-CDPdiacylglycerolsn-glycerol-3-phosphate 3-phosphatidyltransferase
   CDP-1,2-dianteisoheptadecanoylglycerol (14-methyl-hexadecanoyl, anteiso-C17) + Glycerol 3-phosphate => CMP + H+ + Phosphatidylglycerophosphate (14-methyl-hexadecanoyl, anteiso-C17)  (cytosol)
   Genes: g.239981.CDS.1765 or g.239981.CDS.673 or g.239981.CDS.1650

43. anteisoheptadecanoyl-Phosphatidylglycerophosphate phosphohydrolase
   H2O + Phosphatidylglycerophosphate (14-methyl-hexadecanoyl, anteiso-C17) => Phosphatidylglycerol (14-methyl-hexadecanoyl, anteiso-C17) + phosphate  (cytosol)
   Genes: unknown gene

44. anteisoheptadecanoyl-CDPdiacylglycerol-serine O-phosphatidyltransferase
   CDP-1,2-dianteisoheptadecanoylglycerol (14-methyl-hexadecanoyl, anteiso-C17) + L-serine => CMP + H+ + Phosphatidylserine (14-methyl-hexadecanoyl, anteiso-C17)  (cytosol)
   Genes: unknown gene

45. anteisoheptadecanoyl-phosphatidylserine decarboxylase
   H+ + Phosphatidylserine (14-methyl-hexadecanoyl, anteiso-C17) => CO2 + Phosphatidylethanolamine (14-methyl-hexadecanoyl, anteiso-C17)  (cytosol)
   Genes: unknown gene

46. anteisoheptadecanoyl-glycerol-3-phosphate O-acyltransferase
   fa12coa,Anteiso-C17:0 CoA Anteisoheptadecanoyl-CoA + Glycerol 3-phosphate => 1-anteisoheptadecanoyl-sn-glycerol 3-phosphate (14-methyl-hexadecanoyl, anteiso-C17) + CoA  (cytosol)
   Genes: unknown gene

47. CDP-diacylglycerol synthetase (n-C12:0), EC 2.7.7.41
   CTP + H+ + 1,2-didodecanoyl-sn-glycerol 3-phosphate => CDP-1,2-didodecanoylglycerol + Diphosphate  (cytosol)
   Genes: g.239981.CDS.1669

48. Phosphatidylglycerol synthase (n-C12:0), EC 2.7.8.5
   CDP-1,2-didodecanoylglycerol + Glycerol 3-phosphate => CMP + H+ + Phosphatidylglycerophosphate (didodecanoyl, n-C12:0)  (cytosol)
   Genes: g.239981.CDS.673 or g.239981.CDS.1765 or g.239981.CDS.1650

49. Phosphatidylserine syntase (n-C12:0), EC 2.7.8.8
   CDP-1,2-didodecanoylglycerol + L-serine => CMP + H+ + phosphatidylserine (didodecanoyl, n-C12:0)  (cytosol)

50. Phosphatidylserine decarboxylase (n-C12:0), EC 4.1.1.65
   H+ + phosphatidylserine (didodecanoyl, n-C12:0) => CO2 + phosphatidylethanolamine (didodecanoyl, n-C12:0)  (cytosol)

51. 1-tetradecanoyl-sn-glycerol 3-phosphate O-acyltransferase (n-C14:0), EC 2.3.1.51
   1-tetradecanoyl-sn-glycerol 3-phosphate + Myristoyl-ACP (n-C14:0ACP) => acyl carrier protein + 1,2-ditetradecanoyl-sn-glycerol 3-phosphate  (cytosol)
   Genes: g.239981.CDS.1081 or g.239981.CDS.794

52. 1-tetradec-7-enoyl-sn-glycerol 3-phosphate O-acyltransferase (n-C14:1), EC 2.3.1.51
   1-tetradec-7-enoyl-sn-glycerol 3-phosphate + cis-tetradec-7-enoyl-[acyl-carrier protein] (n-C14:1) => acyl carrier protein + 1,2-ditetradec-7-enoyl-sn-glycerol 3-phosphate  (cytosol)
   Genes: g.239981.CDS.794 or g.239981.CDS.1081

53. CDP-diacylglycerol synthetase (n-C14:1), EC 2.7.7.41
   CTP + H+ + 1,2-ditetradec-7-enoyl-sn-glycerol 3-phosphate => CDP-1,2-ditetradec-7-enoylglycerol + Diphosphate  (cytosol)
   Genes: g.239981.CDS.1669

54. Phosphatidylglycerol synthase (n-C14:1)
   CDP-1,2-ditetradec-7-enoylglycerol + Glycerol 3-phosphate => CMP + H+ + Phosphatidylglycerophosphate (ditetradec-7-enoyl, n-C14:1)  (cytosol)
   Genes: g.239981.CDS.1765 or g.239981.CDS.673 or g.239981.CDS.1650

55. 1-hexadecanoyl-sn-glycerol 3-phosphate O-acyltransferase (n-C16:0), EC 2.3.1.51
   1-hexadecanoyl-sn-glycerol 3-phosphate + Palmitoyl-ACP (n-C16:0ACP) => acyl carrier protein + 1,2-dihexadecanoyl-sn-glycerol 3-phosphate  (cytosol)
   Genes: g.239981.CDS.1081 or g.239981.CDS.794

56. 1-hexadec-7-enoyl-sn-glycerol 3-phosphate O-acyltransferase (n-C16:1), EC 2.3.1.51
   1-hexadec-9-enoyl-sn-glycerol 3-phosphate + cis-hexadec-9-enoyl-[acyl-carrier protein] (n-C16:1) => acyl carrier protein + 1,2-dihexadec-9-enoyl-sn-glycerol 3-phosphate  (cytosol)
   Genes: g.239981.CDS.794 or g.239981.CDS.1081

57. CDP-diacylglycerol synthetase (n-C16:1), EC 2.7.7.41
   CTP + H+ + 1,2-dihexadec-9-enoyl-sn-glycerol 3-phosphate => CDP-1,2-dihexadec-9-enoylglycerol + Diphosphate  (cytosol)
   Genes: g.239981.CDS.1669

58. Phosphatidylglycerol synthase (n-C16:1), EC 2.7.8.5
   CDP-1,2-dihexadec-9-enoylglycerol + Glycerol 3-phosphate => CMP + H+ + Phosphatidylglycerophosphate (dihexadec-9-enoyl, n-C16:1)  (cytosol)
   Genes: g.239981.CDS.673 or g.239981.CDS.1765 or g.239981.CDS.1650

59. 1-octadec-7-enoyl-sn-glycerol 3-phosphate O-acyltransferase (n-C18:1), EC 2.3.1.51
   1-octadec-11-enoyl-sn-glycerol 3-phosphate + cis-octadec-11-enoyl-[acyl-carrier protein] (n-C18:1) => acyl carrier protein + 1,2-dioctadec-11-enoyl-sn-glycerol 3-phosphate  (cytosol)
   Genes: g.239981.CDS.1081 or g.239981.CDS.794

60. CDP-diacylglycerol synthetase (n-C18:1), EC 2.7.7.41
   CTP + H+ + 1,2-dioctadec-11-enoyl-sn-glycerol 3-phosphate => CDP-1,2-dioctadec-11-enoylglycerol + Diphosphate  (cytosol)
   Genes: g.239981.CDS.1669

61. Phosphatidylglycerol synthase (n-C18:1), EC 2.7.8.5
   CDP-1,2-dioctadec-11-enoylglycerol + Glycerol 3-phosphate => CMP + H+ + Phosphatidylglycerophosphate (dioctadec-11-enoyl, n-C18:1)  (cytosol)
   Genes: g.239981.CDS.673 or g.239981.CDS.1765 or g.239981.CDS.1650

62. Phosphatidylserine syntase (n-C18:1), EC 2.7.8.8
   CDP-1,2-dioctadec-11-enoylglycerol + L-serine => CMP + H+ + phosphatidylserine (dioctadec-11-enoyl, n-C18:1)  (cytosol)

63. Phosphatidylserine decarboxylase (n-C18:1), EC 4.1.1.65
   H+ + phosphatidylserine (dioctadec-11-enoyl, n-C18:1) => CO2 + phosphatidylethanolamine (dioctadec-11-enoyl, n-C18:1)  (cytosol)

64. Glycerophosphodiester Phosphodiesterase (Glycerophosphocholine), EC 3.1.4.2, 3.1.4.46
   sn-Glycero-3-phosphocholine + H2O => Choline + Glycerol 3-phosphate + H+  (cytosol)
   Genes: g.239981.CDS.1160

65. glycerol-3-phosphate acyltransferase (C18:0), EC 2.3.1.15
   Glycerol 3-phosphate + Octadecanoyl-ACP (n-C18:0ACP) => 1-octadecanoyl-sn-glycerol 3-phosphate + acyl carrier protein  (cytosol)

66. stearoyl-1-acylglycerol-3-phosphate O-acyltransferase
   1-octadecanoyl-sn-glycerol 3-phosphate + Stearoyl-CoA (n-C18:0CoA) => CoA + 1,2-dioctadecanoyl-sn-glycerol 3-phosphate  (cytosol)
   Genes: g.239981.CDS.794 or g.239981.CDS.1081

67. CDP-diacylglycerol synthetase (n-C18:0), EC 2.7.7.41
   CTP + H+ + 1,2-dioctadecanoyl-sn-glycerol 3-phosphate => CDP-1,2-dioctadecanoylglycerol + Diphosphate  (cytosol)
   Genes: g.239981.CDS.1669

68. Phosphatidylglycerol synthase (n-C18:0), EC 2.7.8.5
   CDP-1,2-dioctadecanoylglycerol + Glycerol 3-phosphate => CMP + H+ + Phosphatidylglycerophosphate (dioctadecanoyl, n-C18:0)  (cytosol)
   Genes: g.239981.CDS.1765 or g.239981.CDS.673 or g.239981.CDS.1650

69. phosphatidylglycerol phosphate phosphatase (n-C18:0), EC 3.1.3.27
   H2O + Phosphatidylglycerophosphate (dioctadecanoyl, n-C18:0) => Phosphatidylglycerol (dioctadecanoyl, n-C18:0) + phosphate  (cytosol)

70. Phosphatidylserine syntase (n-C18:0), EC 2.7.8.8
   CDP-1,2-dioctadecanoylglycerol + L-serine => CMP + H+ + phosphatidylserine (dioctadecanoyl, n-C18:0)  (cytosol)

71. Phosphatidylserine decarboxylase (n-C18:0), EC 4.1.1.65
   H+ + phosphatidylserine (dioctadecanoyl, n-C18:0) => CO2 + phosphatidylethanolamine (dioctadecanoyl, n-C18:0)  (cytosol)

72. 1-octadecanoyl-sn-glycerol 3-phosphate O-acyltransferase (n-C18:0), EC 2.3.1.51
   1-octadecanoyl-sn-glycerol 3-phosphate + Octadecanoyl-ACP (n-C18:0ACP) => acyl carrier protein + 1,2-dioctadecanoyl-sn-glycerol 3-phosphate  (cytosol)
   Genes: g.239981.CDS.1081 or g.239981.CDS.794

73. Lysophospholipase L1 (2-acylglycerophosphotidate, n-C18:0)
   1-octadecanoyl-sn-glycerol 3-phosphate + H2O => Glycerol 3-phosphate + H+ + octadecanoate (n-C18:0)  (cytosol)
   Genes: g.239981.CDS.1050 or g.239981.CDS.1308

74. Glycerol-3-Phosphate Dehydrogenase (NAD), EC 1.1.1.8, 1.1.1.94
   Glycerol 3-phosphate + NAD+ <=> Dihydroxyacetone phosphate + H+ + NADH  (cytosol)
   Genes: g.239981.CDS.1406 or g.239981.CDS.1406

75. Alkaline Phosphatase, EC 3.1.3, 3.1.3.1, 3.1.3.2
   Dihydroxyacetone phosphate + H2O => glycerone + phosphate  (cytosol)
   Genes: g.239981.CDS.880

76. glycerol-3-phosphate dehydrogenase (NADP), EC 1.1.1.94
   Glycerol 3-phosphate + NADP+ <=> Dihydroxyacetone phosphate + H+ + NADPH  (cytosol)
   Genes: g.239981.CDS.1406 or g.239981.CDS.1406

77. Lysophospholipase L1 (2-acylglycerophosphotidate, n-C12:0)
   1-acyl-sn-glycerol 3-phosphate(2-) + H2O => laurate + Glycerol 3-phosphate + H+  (cytosol)
   Genes: g.239981.CDS.1050 or g.239981.CDS.1308

78. Lysophospholipase L1 (2-acylglycerophosphotidate, n-C14:0)
   1-tetradecanoyl-sn-glycerol 3-phosphate + H2O => Glycerol 3-phosphate + H+ + tetradecanoate (n-C14:0)  (cytosol)
   Genes: g.239981.CDS.1050 or g.239981.CDS.1308

79. Lysophospholipase L1 (2-acylglycerophosphotidate, n-C14:1)
   1-tetradec-7-enoyl-sn-glycerol 3-phosphate + H2O => Glycerol 3-phosphate + H+ + tetradecenoate (n-C14:1)  (cytosol)
   Genes: g.239981.CDS.1050 or g.239981.CDS.1308

80. Lysophospholipase L1 (2-acylglycerophosphotidate, n-C16:0)
   1-hexadecanoyl-sn-glycerol 3-phosphate + H2O => Glycerol 3-phosphate + H+ + Hexadecanoate (n-C16:0)  (cytosol)
   Genes: g.239981.CDS.1050 or g.239981.CDS.1308

81. Lysophospholipase L1 (2-acylglycerophosphotidate, n-C16:1)
   1-hexadec-9-enoyl-sn-glycerol 3-phosphate + H2O => Glycerol 3-phosphate + H+ + Hexadecenoate (n-C16:1)  (cytosol)
   Genes: g.239981.CDS.1050 or g.239981.CDS.1308

82. Lysophospholipase L1 (2-acylglycerophosphotidate, n-C18:1)
   1-octadec-11-enoyl-sn-glycerol 3-phosphate + H2O => Glycerol 3-phosphate + H+ + octadecenoate (n-C18:1)  (cytosol)
   Genes: g.239981.CDS.1050 or g.239981.CDS.1308

83. Lysophospholipase L1 (2-acylglycerophosphoethanolamine, n-C12:0)
   1-Acyl-sn-glycero-3-phosphoethanolamine (n-C12:0) + H2O => laurate + sn-Glycero-3-phosphoethanolamine + H+  (cytosol)
   Genes: g.239981.CDS.1050 or g.239981.CDS.1308

84. Glycerophosphodiester phosphodiesterase (Glycerophosphoethanolamine), EC 3.1.4.2, 3.1.4.46
   sn-Glycero-3-phosphoethanolamine + H2O => Ethanolamine + Glycerol 3-phosphate + H+  (cytosol)
   Genes: g.239981.CDS.1160

85. Lysophospholipase L1 (2-acylglycerophosphoethanolamine, n-C14:0)
   1-Acyl-sn-glycero-3-phosphoethanolamine (n-C14:0) + H2O => sn-Glycero-3-phosphoethanolamine + H+ + tetradecanoate (n-C14:0)  (cytosol)
   Genes: g.239981.CDS.1050 or g.239981.CDS.1308

86. Lysophospholipase L1 (2-acylglycerophosphoethanolamine, n-C14:1)
   1-Acyl-sn-glycero-3-phosphoethanolamine (n-C14:1) + H2O => sn-Glycero-3-phosphoethanolamine + H+ + tetradecenoate (n-C14:1)  (cytosol)
   Genes: g.239981.CDS.1050 or g.239981.CDS.1308

87. Lysophospholipase L1 (2-acylglycerophosphoethanolamine, n-C16:0)
   1-Acyl-sn-glycero-3-phosphoethanolamine (n-C16:0) + H2O => sn-Glycero-3-phosphoethanolamine + H+ + Hexadecanoate (n-C16:0)  (cytosol)
   Genes: g.239981.CDS.1050 or g.239981.CDS.1308

88. Lysophospholipase L1 (2-acylglycerophosphoethanolamine, n-C16:1)
   1-Acyl-sn-glycero-3-phosphoethanolamine (n-C16:1) + H2O => sn-Glycero-3-phosphoethanolamine + H+ + Hexadecenoate (n-C16:1)  (cytosol)
   Genes: g.239981.CDS.1050 or g.239981.CDS.1308

89. Lysophospholipase L1 (2-acylglycerophosphoethanolamine, n-C18:0)
   1-Acyl-sn-glycero-3-phosphoethanolamine (n-C18:0) + H2O => sn-Glycero-3-phosphoethanolamine + H+ + octadecanoate (n-C18:0)  (cytosol)
   Genes: g.239981.CDS.1050 or g.239981.CDS.1308

90. Lysophospholipase L1 (2-acylglycerophosphoethanolamine, n-C18:1)
   1-Acyl-sn-glycero-3-phosphoethanolamine (n-C18:1) + H2O => sn-Glycero-3-phosphoethanolamine + H+ + octadecenoate (n-C18:1)  (cytosol)
   Genes: g.239981.CDS.1050 or g.239981.CDS.1308

91. Lysophospholipase L1 (2-acylglycerophosphoglycerol, n-C12:0)
   1-Acyl-sn-glycero-3-phosphoglycerol (n-C12:0) + H2O => laurate + Glycerophosphoglycerol + H+  (cytosol)
   Genes: g.239981.CDS.1050 or g.239981.CDS.1308

92. Glycerophosphodiester phosphodiesterase (Glycerophosphoglycerol), EC 3.1.4.46
   Glycerophosphoglycerol + H2O => Glycerol 3-phosphate + Glycerol + H+  (cytosol)
   Genes: g.239981.CDS.1160

93. Lysophospholipase L1 (2-acylglycerophosphoglycerol, n-C14:0)
   1-Acyl-sn-glycero-3-phosphoglycerol (n-C14:0) + H2O => Glycerophosphoglycerol + H+ + tetradecanoate (n-C14:0)  (cytosol)
   Genes: g.239981.CDS.1050 or g.239981.CDS.1308

94. Lysophospholipase L1 (2-acylglycerophosphoglycerol, n-C14:1)
   1-Acyl-sn-glycero-3-phosphoglycerol (n-C14:1) + H2O => Glycerophosphoglycerol + H+ + tetradecenoate (n-C14:1)  (cytosol)
   Genes: g.239981.CDS.1050 or g.239981.CDS.1308

95. Lysophospholipase L1 (2-acylglycerophosphoglycerol, n-C16:0)
   1-Acyl-sn-glycero-3-phosphoglycerol (n-C16:0) + H2O => Glycerophosphoglycerol + H+ + Hexadecanoate (n-C16:0)  (cytosol)
   Genes: g.239981.CDS.1050 or g.239981.CDS.1308

96. Lysophospholipase L1 (2-acylglycerophosphoglycerol, n-C16:1)
   1-Acyl-sn-glycero-3-phosphoglycerol (n-C16:1) + H2O => Glycerophosphoglycerol + H+ + Hexadecenoate (n-C16:1)  (cytosol)
   Genes: g.239981.CDS.1050 or g.239981.CDS.1308

97. Lysophospholipase L1 (2-acylglycerophosphoglycerol, n-C18:0)
   1-Acyl-sn-glycero-3-phosphoglycerol (n-C18:0) + H2O => Glycerophosphoglycerol + H+ + octadecanoate (n-C18:0)  (cytosol)
   Genes: g.239981.CDS.1050 or g.239981.CDS.1308

98. Lysophospholipase L1 (2-acylglycerophosphoglycerol, n-C18:1)
   1-Acyl-sn-glycero-3-phosphoglycerol (n-C18:1) + H2O => Glycerophosphoglycerol + H+ + octadecenoate (n-C18:1)  (cytosol)
   Genes: g.239981.CDS.1050 or g.239981.CDS.1308

99. Lysophospholipase L2 (2-acylglycerophosphotidate, n-C12:0), EC 3.1.1.5
   2-dodecanoyl-sn-glycerol 3-phosphate + H2O => laurate + Glycerol 3-phosphate + 2 H+  (cytosol)
   Genes: g.239981.CDS.1050 or g.239981.CDS.1308

100. Lysophospholipase L2 (2-acylglycerophosphotidate, n-C14:0), EC 3.1.1.5
   2-tetradecanoyl-sn-glycerol 3-phosphate + H2O => Glycerol 3-phosphate + 2 H+ + tetradecanoate (n-C14:0)  (cytosol)
   Genes: g.239981.CDS.1050 or g.239981.CDS.1308

101. Lysophospholipase L2 (2-acylglycerophosphotidate, n-C14:1), EC 3.1.1.5
   2-tetradec-7-enoyl-sn-glycerol 3-phosphate + H2O => Glycerol 3-phosphate + 2 H+ + tetradecenoate (n-C14:1)  (cytosol)
   Genes: g.239981.CDS.1050 or g.239981.CDS.1308

102. Lysophospholipase L2 (2-acylglycerophosphotidate, n-C16:0), EC 3.1.1.5
   2-hexadecanoyl-sn-glycerol 3-phosphate + H2O => Glycerol 3-phosphate + 2 H+ + Hexadecanoate (n-C16:0)  (cytosol)
   Genes: g.239981.CDS.1050 or g.239981.CDS.1308

103. Lysophospholipase L2 (2-acylglycerophosphotidate, n-C16:1)
   2-hexadec-9-enoyl-sn-glycerol 3-phosphate + H2O => Glycerol 3-phosphate + 2 H+ + Hexadecenoate (n-C16:1)  (cytosol)
   Genes: g.239981.CDS.1050 or g.239981.CDS.1308

104. Lysophospholipase L2 (2-acylglycerophosphotidate, n-C18:0), EC 3.1.1.5
   2-octadecanoyl-sn-glycerol 3-phosphate + H2O => Glycerol 3-phosphate + 2 H+ + octadecanoate (n-C18:0)  (cytosol)
   Genes: g.239981.CDS.1050 or g.239981.CDS.1308

105. Lysophospholipase L2 (2-acylglycerophosphotidate, n-C18:1)
   2-octadec-11-enoyl-sn-glycerol 3-phosphate + H2O => Glycerol 3-phosphate + 2 H+ + octadecenoate (n-C18:1)  (cytosol)
   Genes: g.239981.CDS.1050 or g.239981.CDS.1308

106. Lysophospholipase L2 (2-acylglycerophosphoethanolamine, n-C12:0)
   2-Acyl-sn-glycero-3-phosphoethanolamine (n-C12:0) + H2O => laurate + sn-Glycero-3-phosphoethanolamine + H+  (cytosol)
   Genes: g.239981.CDS.1050 or g.239981.CDS.1308

107. Lysophospholipase L2 (2-acylglycerophosphoethanolamine, n-C14:0)
   2-Acyl-sn-glycero-3-phosphoethanolamine (n-C14:0) + H2O => sn-Glycero-3-phosphoethanolamine + H+ + tetradecanoate (n-C14:0)  (cytosol)
   Genes: g.239981.CDS.1050 or g.239981.CDS.1308

108. Lysophospholipase L2 (2-acylglycerophosphoethanolamine, n-C14:1)
   2-Acyl-sn-glycero-3-phosphoethanolamine (n-C14:1) + H2O => sn-Glycero-3-phosphoethanolamine + H+ + tetradecenoate (n-C14:1)  (cytosol)
   Genes: g.239981.CDS.1050 or g.239981.CDS.1308

109. Lysophospholipase L2 (2-acylglycerophosphoethanolamine, n-C16:0), EC 3.1.1.5
   2-Acyl-sn-glycero-3-phosphoethanolamine (n-C16:0) + H2O => sn-Glycero-3-phosphoethanolamine + H+ + Hexadecanoate (n-C16:0)  (cytosol)
   Genes: g.239981.CDS.1050 or g.239981.CDS.1308

110. Lysophospholipase L2 (2-acylglycerophosphoethanolamine, n-C16:1)
   2-Acyl-sn-glycero-3-phosphoethanolamine (n-C16:1) + H2O => sn-Glycero-3-phosphoethanolamine + H+ + Hexadecenoate (n-C16:1)  (cytosol)
   Genes: g.239981.CDS.1050 or g.239981.CDS.1308

111. Lysophospholipase L2 (2-acylglycerophosphoethanolamine, n-C18:0), EC 3.1.1.5
   2-Acyl-sn-glycero-3-phosphoethanolamine (n-C18:0) + H2O => sn-Glycero-3-phosphoethanolamine + H+ + octadecanoate (n-C18:0)  (cytosol)
   Genes: g.239981.CDS.1050 or g.239981.CDS.1308

112. Lysophospholipase L2 (2-acylglycerophosphoethanolamine, n-C18:1)
   2-Acyl-sn-glycero-3-phosphoethanolamine (n-C18:1) + H2O => sn-Glycero-3-phosphoethanolamine + H+ + octadecenoate (n-C18:1)  (cytosol)
   Genes: g.239981.CDS.1050 or g.239981.CDS.1308

113. Lysophospholipase L2 (2-acylglycerophosphoglycerol, n-C12:0)
   2-Acyl-sn-glycero-3-phosphoglycerol (n-C12:0) + H2O => laurate + Glycerophosphoglycerol + H+  (cytosol)
   Genes: g.239981.CDS.1050 or g.239981.CDS.1308

114. Lysophospholipase L2 (2-acylglycerophosphoglycerol, n-C14:0)
   2-Acyl-sn-glycero-3-phosphoglycerol (n-C14:0) + H2O => Glycerophosphoglycerol + H+ + tetradecanoate (n-C14:0)  (cytosol)
   Genes: g.239981.CDS.1050 or g.239981.CDS.1308

115. Lysophospholipase L2 (2-acylglycerophosphoglycerol, n-C14:1)
   2-Acyl-sn-glycero-3-phosphoglycerol (n-C14:1) + H2O => Glycerophosphoglycerol + H+ + tetradecenoate (n-C14:1)  (cytosol)
   Genes: g.239981.CDS.1050 or g.239981.CDS.1308

116. Lysophospholipase L2 (2-acylglycerophosphoglycerol, n-C16:0)
   2-Acyl-sn-glycero-3-phosphoglycerol (n-C16:0) + H2O => Glycerophosphoglycerol + H+ + Hexadecanoate (n-C16:0)  (cytosol)
   Genes: g.239981.CDS.1050 or g.239981.CDS.1308

117. Lysophospholipase L2 (2-acylglycerophosphoglycerol, n-C16:1)
   2-Acyl-sn-glycero-3-phosphoglycerol (n-C16:1) + H2O => Glycerophosphoglycerol + H+ + Hexadecenoate (n-C16:1)  (cytosol)
   Genes: g.239981.CDS.1050 or g.239981.CDS.1308

118. Lysophospholipase L2 (2-acylglycerophosphoglycerol, n-C18:0)
   2-Acyl-sn-glycero-3-phosphoglycerol (n-C18:0) + H2O => Glycerophosphoglycerol + H+ + octadecanoate (n-C18:0)  (cytosol)
   Genes: g.239981.CDS.1050 or g.239981.CDS.1308

119. Lysophospholipase L2 (2-acylglycerophosphoglycerol, n-C18:1)
   2-Acyl-sn-glycero-3-phosphoglycerol (n-C18:1) + H2O => Glycerophosphoglycerol + H+ + octadecenoate (n-C18:1)  (cytosol)
   Genes: g.239981.CDS.1050 or g.239981.CDS.1308

120. Malonyl-ACP synthase
   Acetoacetyl-ACP + CO2 + CoA => Acetyl-CoA + H+ + Malonyl-[acyl-carrier protein]  (cytosol)
   Genes: unknown gene

121. Phosphoethanolamine Cytidyltransferase, EC 2.7.7.14
   CTP + O-phosphonatoethanaminium(1-) + H+ => CDP-ethanolamine(1-) + Diphosphate  (cytosol)
   Genes: g.239981.CDS.449

Genes: g.239981.CDS.1376, g.239981.CDS.794, g.239981.CDS.1081, g.239981.CDS.880, g.239981.CDS.1669, g.239981.CDS.1406, g.239981.CDS.1160, g.239981.CDS.1050, g.239981.CDS.1308, g.239981.CDS.449, g.239981.CDS.673, g.239981.CDS.1765, g.239981.CDS.1650